iRS1563 (opencobra/m_model_collection): Chlorocyclohexane and chlorobenzene degradation
Organism: Zea mays
11 reactions and 9 genes.
The model file names no subsystems; reactions are grouped by the subsystem or pathway that their identifiers have in BiGG, VMH, KEGG or MetaCyc, so a group may be only a fragment of its pathway.

1. 2,5-dichloro-2,5-cyclohexadiene-1,4-diol:NAD+ oxidoreductase (R05243_c)
   2,5-Dichloro-2,5-cyclohexadiene-1,4-diol + NAD+ <=> NADH + H+ + 2,5-Dichlorohydroquinone  (cytoplasm)
   Genes: LOC100274015 [GRMZM2G059308]

2. rxn03560 (R05246_c)
   p-Benzenediol + Oxygen <=> cis,trans-4-Hydroxymuconic semialdehyde + H+  (cytoplasm)
   Genes: LOC103639316 [GRMZM2G089803]

3. rxn03698 (R05397_c)
   3,6-Dichloro-cis-1,2-dihydroxycyclohexa-3,5-diene + NAD+ <=> NADH + 3,6-Dichlorocatechol + H+  (cytoplasm)
   Genes: LOC103639316 [GRMZM2G089803]

4. rxn03709 (R05409_c)
   3,6-Dichlorocatechol + Oxygen <=> 2,5-Dichloro-cis,cis-muconate + 2 H+  (cytoplasm)
   Genes: LOC103639316 [GRMZM2G089803]

5. rxn03779 (R05483_c)
   Hydrochloric acid + H+ + 1,2,4-Trichlorobenzene <=> 1,3,4,6-Tetrachloro-1,4-cyclohexadiene  (cytoplasm)
   Genes: GRMZM2G334941 and LOC100280735 [GRMZM2G009323]

6. rxn03801 (R05511_c)
   cis-2-Chloro-4-carboxymethylenebut-2-en-1,4-olide + H2O <=> 2-Chloromaleylacetate + H+  (cytoplasm)
   Genes: LOC103639316 [GRMZM2G089803]

7. 4-carboxymethylenebut-2-en-4-olide lactonohydrolase (R06838_c)
   trans-4-Carboxymethylenebut-2-en-4-olide + H2O <=> 2-Maleylacetate + H+  (cytoplasm)
   Genes: LOC100274015 [GRMZM2G059308]

8. Benzene-1,2,4-triol:oxygen 1,2-oxidoreductase (decyclizing) (R03891_c)
   Benzene-1,2,4-triol + Oxygen <=> 2-Maleylacetate + 2 H+  (cytoplasm)
   Genes: LOC100384368 [GRMZM2G050984]

9. phenol,NADPH:oxygen oxidoreductase (2-hydroxylating) (R06851_c)
   NADPH + p-Benzenediol + H+ + Oxygen <=> Benzene-1,2,4-triol + H2O + NADP+  (cytoplasm)
   Genes: AC203966.5_FG005 [AC203966_DOT_5_FG005] or AC203966.5_FG005 [AC203966_DOT_5_FG005] or AC203966.5_FG005 [AC203966_DOT_5_FG005]

10. cis-1,2-dihydrobenzene-1,2-diol:NAD+ oxidoreductase (R06857_c)
   3-Chloro-cis-1,2-dihydroxycyclohexa-3,5-diene + NAD+ <=> NADH + H+ + 3-Chlorocatechol  (cytoplasm)
   Genes: LOC100281175 [GRMZM2G089021]

11. catechol:oxygen 1,2-oxidoreductase (R06839_c)
   Oxygen + 3-Chlorocatechol <=> 2-Chloro-cis,cis-muconate + 2 H+  (cytoplasm)
   Genes: LOC100272738 [GRMZM2G172101] and LOC542538 [GRMZM2G169160]

Genes: LOC100384368, LOC100274015, LOC103639316, GRMZM2G334941, LOC100280735, LOC100272738, LOC542538, AC203966.5_FG005, LOC100281175